Path2Models BMID000000140735: Stilbenoid, diarylheptanoid and gingerol biosynthesis
Organism: Alicyclobacillus acidocaldarius subsp. acidocaldarius (strain ATCC 27009 / DSM 446 / 104-1A)
1 reaction and 1 gene.
The model assigns no subsystems; reactions are grouped by the KEGG pathway of their KEGG reaction, so a group may be only a fragment of its pathway. Arrows are two-way because the pipeline did not curate directions.

- H(+) + S-adenosyl-L-homocysteine + feruloyl-CoA <-> S-adenosyl-L-methionine + caffeoyl-CoA in the intracellular. S-Adenosyl-L-methionine:caffeoyl-CoA 3-O-methyltransferase (EC 2.1.1.104), encoded by Aaci_0664.